tricarboxylic acid cycle, glyoxylate cycle in Arabidopsis thaliana
Subsystem of ArabidopsisCoreModel (SysBioInra/RBApy), a genome-scale metabolic model of Arabidopsis thaliana. It holds 4 reactions and 8 genes.

- NAD+ + Malate <-> H+, proton + NADH + Oxaloacetate in the mitochondrion. Mal dehydrogenase (EC 1.1.1.37), encoded by mMDH1 [AT1G53240] or MDH [AT3G47520] or mMDH2 [AT3G15020].
- Acetyl-Coenzyme A + Oxaloacetate + H2O, water -> H+, proton + CoA + Citrate in the mitochondrion. Cit synthase (EC 2.3.3.1), encoded by ATCS [AT2G44350] or CSY5 [AT3G60100].
- Citrate -> H2O, water + cis-Aconitate in the mitochondrion. Aconitase dehydration (EC 4.2.1.3), encoded by ACO1 [AT4G35830] or ACO3 [AT2G05710] or ACO2 [AT4G26970].
- H2O, water + cis-Aconitate -> Isocitrate in the mitochondrion. Aconitase hydration (EC 4.2.1.3), encoded by ACO1 [AT4G35830] or ACO3 [AT2G05710] or ACO2 [AT4G26970].